Terpenoid backbone biosynthesis in Escherichia coli O08
Subsystem of AGORA2 Escherichia coli O08, a genome-scale metabolic model of Escherichia coli O08, version 2.01. It holds 20 reactions and 16 genes.

- Glyceraldehyde 3-phosphate + H+ + Pyruvate → CO2 + 1-deoxy-D-xylulose 5-phosphate in the cytosol. 1-deoxy-D-xylulose 5-phosphate synthase (EC 4.1.3.37), encoded by 1227814.3.394.peg.
- 1-deoxy-D-xylulose 5-phosphate + H+ + NADPH ⇌ 2-C-methyl-D-erythritol 4-phosphate + NADP+ in the cytosol. 1-deoxy-D-xylulose reductoisomerase, reversible (EC 1.1.1.267), encoded by C202_RS23135 or WP_000811923.1.
- 2-C-methyl-D-erythritol 4-phosphate + CTP + H+ → 4-(cytidine 5-diphospho)-2-C-methyl-D-erythritol + Diphosphate in the cytosol. 2-C-methyl-D-erythritol 4-phosphate cytidylyltransferase (EC 2.7.7.60), encoded by C202_RS10855 or WP_000246138.1.
- 4-(cytidine 5-diphospho)-2-C-methyl-D-erythritol + ATP → 2-phospho-4-(cytidine 5-diphospho)-2-C-methyl-D-erythritol + ADP + H+ in the cytosol. 4-(cytidine 5-diphospho)-2-C-methyl-D-erythritol kinase (EC 2.7.1.148), encoded by C202_RS18330.
- 2-phospho-4-(cytidine 5-diphospho)-2-C-methyl-D-erythritol → 2-C-methyl-D-erythritol 2,4-cyclodiphosphate + CMP in the cytosol. 2-C-methyl-D-erythritol 2,4-cyclodiphosphate synthase (EC 4.6.1.12), encoded by C202_RS10860 or WP_001219242.1.
- 2-C-methyl-D-erythritol 2,4-cyclodiphosphate + NADH → 1-hydroxy-2-methyl-2-(E)-butenyl 4-diphosphate + H2O + NAD+ in the cytosol. 2C-methyl-D-erythritol 2,4 cyclodiphosphate dehydratase (EC 1.17.7.1), encoded by C202_RS12055.
- 1-hydroxy-2-methyl-2-(E)-butenyl 4-diphosphate + H+ + NADH → Dimethylallyl diphosphate + H2O + NAD+ in the cytosol. 1-hydroxy-2-methyl-2-(E)-butenyl 4-diphosphate reductase (dmpp) (EC 1.17.1.2), encoded by C202_RS23835 or WP_001166395.1.
- Aspulvinone E + 2 Dimethylallyl diphosphate ⇌ Aspulvinone H + 2 Diphosphate in the cytosol. Dimethylallyl-diphosphate:aspulvinone-E dimethylallyltransferase, encoded by C202_RS04425.
- 1-hydroxy-2-methyl-2-(E)-butenyl 4-diphosphate + H+ + NADPH ⇌ Dimethylallyl diphosphate + H2O + NADP+ in the cytosol. 4-hydroxy-3-methylbut-2-enyl diphosphate reductase (NADP), reversible (EC 1.17.1.2), encoded by WP_001166395.1 or C202_RS23835.
- Dimethylallyl diphosphate + Leachianone G ⇌ Diphosphate + Sophoraflavanone G in the cytosol. dimethylallyl-diphosphate:leachianone-G 2-dimethylallyltransferase, encoded by C202_RS03485.
- Dimethylallyl diphosphate + Naringenin ⇌ Flavaprenin + Diphosphate in the cytosol. dimethylallyl-diphosphate:naringenin 8-dimethylallyltransferase, encoded by C202_RS05020.
- 1-hydroxy-2-methyl-2-(E)-butenyl 4-diphosphate + H+ + NADH → H2O + Isopentenyl diphosphate + NAD+ in the cytosol. 1-hydroxy-2-methyl-2-(E)-butenyl 4-diphosphate reductase (ipdp) (EC 1.17.1.2), encoded by WP_001166395.1 or C202_RS23835.
- 2-trans,6-trans,10-trans-geranylgeranyl diphosphate(3-) + Isopentenyl diphosphate → all-trans-Pentaprenyl diphosphate + Diphosphate in the cytosol. geranylgeranyltranstransferase (EC 2.5.1.81), encoded by C202_RS08620.
- Isopentenyl diphosphate + all-trans-Pentaprenyl diphosphate → all-trans-Hexaprenyl diphosphate + Diphosphate in the cytosol. trans-pentaprenyltranstransferase (EC 2.5.1.90), encoded by C202_RS08620.
- all-trans-Hexaprenyl diphosphate + Isopentenyl diphosphate → all-trans-Heptaprenyl diphosphate + Diphosphate in the cytosol. trans-hexaprenyltranstransferase (EC 2.5.1.30), encoded by C202_RS08620.
- all-trans-Heptaprenyl diphosphate + Isopentenyl diphosphate → all-trans-Octaprenyl diphosphate + Diphosphate in the cytosol. all-trans-Heptaprenyltransferase (EC 2.5.1.90), encoded by C202_RS08620.
- Farnesyl diphosphate + 4 Isopentenyl diphosphate → all-trans-Heptaprenyl diphosphate + 4 Diphosphate in the cytosol. prenyl transferase (EC 2.5.1.30), no gene assigned.
- 1-hydroxy-2-methyl-2-(E)-butenyl 4-diphosphate + H+ + NADPH → H2O + Isopentenyl diphosphate + NADP+ in the cytosol. isopentenyl-diphosphateNAD(P)+ oxidoreductase (EC 1.17.1.2), encoded by WP_001166395.1 or C202_RS23835.
- H2O + O2 + Prenyl-L-cysteine → L-cysteine + Hydrogen peroxide + Prenal in the cytosol. S-prenyl-L-cysteine:oxygen oxidoreductase, encoded by WP_001295196.1.
- 4-hydroxybenzoate + all-trans-Nonaprenyl diphosphate; solanesyl diphosphate ⇌ Nonaprenyl-4-hydroxybenzoate + Diphosphate in the cytosol. solanesyl-diphosphate:4-hydroxybenzoate nonaprenyltransferase, encoded by C202_RS04425.